One subsystem of KBase model GCF_001584185.1, a genome-scale metabolic model of Collimonas pratensis: 13 reactions and 23 genes.
The model file names no subsystems; reactions are grouped by the subsystem or pathway that their identifiers have in BiGG, VMH, KEGG or MetaCyc, so a group may be only a fragment of its pathway.

1. Nicotinamide ribonucleotide phosphohydrolase, EC 3.1.3.5
   H2O + Nicotinamide ribonucleotide -> Phosphate + N-Ribosylnicotinamide  (cytosol)
   Genes: CPter91_RS23335 and CPter91_RS04635

2. nicotinamide-D-ribonucleotide:diphosphate phospho-alpha-D-ribosyltransferase, EC 2.4.2.12
   PPi + Nicotinamide ribonucleotide <-> PRPP + Nicotinamide  (cytosol)
   Genes: CPter91_RS13135

3. Nicotinate-nucleotide:pyrophosphate phosphoribosyltransferase (carboxylating), EC 2.4.2.19
   H+ + PRPP + Quinolinate -> CO2 + PPi + Nicotinate ribonucleotide  (cytosol)
   Genes: CPter91_RS20995 and CPter91_RS21045 and CPter91_RS21000 and CPter91_RS21040 and CPter91_RS16605 and CPter91_RS20990 and CPter91_RS21035 and CPter91_RS12280 and CPter91_RS21025 and CPter91_RS13770

4. Nicotinate D-ribonucleotide phosphohydrolase, EC 3.1.3.5
   H2O + Nicotinate ribonucleotide -> Phosphate + Nicotinate D-ribonucleoside  (cytosol)
   Genes: CPter91_RS23335 and CPter91_RS04635

5. ATP:nicotinamide-nucleotide adenylyltransferase, EC 2.7.7.1, 2.7.7.18
   ATP + Nicotinate ribonucleotide <-> PPi + Deamido-NAD  (cytosol)
   Genes: CPter91_RS05405

6. Deamido-NAD+:L-glutamine amido-ligase (AMP-forming), EC 6.3.5.1
   H2O + ATP + L-Glutamine + Deamido-NAD -> NAD + PPi + AMP + L-Glutamate + 2 H+  (cytosol)
   Genes: CPter91_RS08665

7. deamido-NAD+:ammonia ligase (AMP-forming), EC 6.3.1.5, 6.3.5.1
   ATP + NH3 + Deamido-NAD -> NAD + PPi + AMP + 2 H+  (cytosol)
   Genes: CPter91_RS08665

8. Nicotinate D-ribonucleotide:diphosphate phosphoribosyltransferase, EC 2.4.2.11
   PPi + Nicotinate ribonucleotide <-> PRPP + Niacin  (cytosol)
   Genes: CPter91_RS06885

9. Nicotinamide amidohydrolase, EC 3.5.1.19, 3.5.1.4
   H2O + Nicotinamide -> NH3 + Niacin  (cytosol)
   Genes: CPter91_RS00405

10. NADPH:NAD+ oxidoreductase (B-specific), EC 1.6.1.1, 1.6.1.2, 1.6.1.3
   NAD + NADPH <-> NADH + NADP  (cytosol)
   Genes: (CPter91_RS20470 and CPter91_RS20480) or CPter91_RS20465

11. ATP:NAD+ 2'-phosphotransferase, EC 2.7.1.23
   ATP + NAD <-> NADP + ADP + H+  (cytosol)
   Genes: CPter91_RS22070

12. L-aspartate:oxygen oxidoreductase, EC 1.4.3.16
   O2 + L-Aspartate -> H2O2 + H+ + Iminoaspartate  (cytosol)
   Genes: CPter91_RS16580

13. glycerone phosphate:iminosuccinate alkyltransferase (cyclizing), EC 2.5.1.72
   Glycerone-phosphate + Iminoaspartate -> 2 H2O + Phosphate + Quinolinate  (cytosol)
   Genes: CPter91_RS16610

Genes: CPter91_RS16610, CPter91_RS23335, CPter91_RS04635, CPter91_RS08665, CPter91_RS20995, CPter91_RS21045, CPter91_RS21000, CPter91_RS21040, CPter91_RS16605, CPter91_RS20990, CPter91_RS21035, CPter91_RS12280, CPter91_RS21025, CPter91_RS13770, CPter91_RS13135, CPter91_RS00405, CPter91_RS05405, CPter91_RS20470, CPter91_RS20480, CPter91_RS20465, CPter91_RS06885, CPter91_RS22070, CPter91_RS16580

Subsystem: Nicotinate and nicotinamide metabolism